GCA_000156175.1 (dienerlab/2026_strain_course): PWY-8184
Organism: an organism or community that the file does not name
3 reactions and 1 gene.

1. L-Leucine:2-oxoglutarate aminotransferase (rxn00806_c0), EC 2.6.1.42
   2-Oxoglutarate + L-Leucine <-> L-Glutamate + 4MOP  (cytosol)
   Genes: GG692711_1_118
   KEGG R01090; MetaNetX MNXR96229

2. L-Valine:2-oxoglutarate aminotransferase (rxn00903_c0), EC 2.6.1.42
   2-Oxoglutarate + L-Valine <-> L-Glutamate + 3-Methyl-2-oxobutanoate  (cytosol)
   Genes: GG692711_1_118
   KEGG R01214; MetaNetX MNXR96230

3. L-Isoleucine:2-oxoglutarate aminotransferase (rxn01575_c0), EC 2.6.1.42
   2-Oxoglutarate + L-Isoleucine <-> L-Glutamate + 3MOP  (cytosol)
   Genes: GG692711_1_118
   KEGG R02199; MetaNetX MNXR96228